Andres (Talon-Jost/SynCom): L-histidine degradation III
Organism: an organism or community that the file does not name
4 reactions and 6 genes.

1. L-histidine ammonia-lyase (urocanate-forming), EC 4.3.1.3
   L-Histidine => NH3 + Urocanate  (cytosol)
   Genes: gnl_DSMZ_unitig_0_quiver_consensus_2948274_2949698 or gnl_DSMZ_unitig_0_quiver_consensus_482733_484262 or gnl_DSMZ_unitig_0_quiver_consensus_556749_555352
   KEGG R01168; MetaNetX MNXR100639

2. 4,5-Dihydro-4-oxo-5-imidazolepropanoate hydro-lyase, EC 4.2.1.49
   H2O + Urocanate => H+ + 4-Imidazolone-5-propanoate  (cytosol)
   Genes: gnl_DSMZ_unitig_0_quiver_consensus_479235_480890
   KEGG R02914; MetaNetX MNXR105150

3. 4-imidazolone-5-propanoate amidohydrolase, EC 3.5.2.7
   H2O + H+ + 4-Imidazolone-5-propanoate => N-Formimino-L-glutamate  (cytosol)
   Genes: gnl_DSMZ_unitig_0_quiver_consensus_485781_486977
   KEGG R02288; MetaNetX MNXR100896

4. 5,10-Methenyltetrahydrofolate 5-hydrolase(decyclizing), EC 3.5.4.9
   H2O + 5-10-Methenyltetrahydrofolate <=> H+ + 10-Formyltetrahydrofolate  (cytosol)
   Genes: gnl_DSMZ_unitig_0_quiver_consensus_4615439_4616287
   KEGG R01655; MetaNetX MNXR101748